fatty acid beta-oxidation II (peroxisome) in Leptospira interrogans serovar Canicola
Subsystem of 211880.31 (emmamglass/PATHGENN), a genome-scale metabolic model of Leptospira interrogans serovar Canicola. It holds 3 reactions and 12 genes.
The model file names no subsystems; reactions are grouped by the subsystem or pathway that their identifiers have in BiGG, VMH, KEGG or MetaCyc, so a group may be only a fragment of its pathway.
Identifiers like lil:LA_3363 are KEGG genes, often of other species, which seem to stand in for this genome's matching genes.

1. Acyl-Coa Oxidase (rxn35692_c), EC 1.3.3.6
   O2 + Myristoyl-CoA => H2O2 + (2E)-Tetradecenoyl-CoA  (cytosol)
   Genes: lil:LA_3363 or lic:LIC_13281 or laj:A0128_11770 or lkm:EFP84_15395 or lst:LSS_18943 or sfla:SPHFLASMR4Y_01522 or lic:LIC_11350 or lil:LA_3627 or lic:LIC_12551 or bsed:DN745_03645 or lil:LA_1930

2. Acyl-Coa Oxidase (rxn35691_c), EC 1.3.3.6
   Palmitoyl-CoA + O2 => (2E)-Hexadecenoyl-CoA + H2O2  (cytosol)
   Genes: lil:LA_3363 or lic:LIC_13281 or laj:A0128_11770 or lkm:EFP84_15395 or lst:LSS_18943 or sfla:SPHFLASMR4Y_01522 or lic:LIC_11350 or lil:LA_3627 or lic:LIC_12551 or bsed:DN745_03645 or lil:LA_1930

3. Acyl-Coa Oxidase (rxn35693_c), EC 1.3.3.6
   Hexanoyl-CoA + O2 => (2E)-Hexenoyl-CoA + H2O2  (cytosol)
   Genes: lil:LA_3363 or lic:LIC_13281 or laj:A0128_11770 or lkm:EFP84_15395 or lst:LSS_18943 or sfla:SPHFLASMR4Y_01522 or lic:LIC_11350 or fnu:FN1424 or lil:LA_3627 or lic:LIC_12551 or bsed:DN745_03645 or lil:LA_1930

Genes: lil:LA_3363, lic:LIC_13281, laj:A0128_11770, lkm:EFP84_15395, lst:LSS_18943, sfla:SPHFLASMR4Y_01522, lic:LIC_11350, lil:LA_3627, lic:LIC_12551, bsed:DN745_03645, lil:LA_1930, fnu:FN1424